model_EMatrix_LB_no_low (opencobra/cobratoolbox): Reactions with no subsystem (part 70 of 85)
Organism: an organism or community that the file does not name
12155 reactions.

9072. b3260_mRNA_degr1
   Orn_dim + 241 ATP C10H12N5O13P3 + b3260_mRNA_2 + degradosome + 241 H2O <-> 241 ADP C10H12N5O10P2 + b3260_mRNA_2_degr + 241 H+ + 241 Phosphate

9073. b3260_mRNA_degr2
   b3260_mRNA_2_degr + 965 H2O -> Orn_dim_inact + 238 AMP C10H12N5O7P + ATP C10H12N5O13P3 + 240 CMP C9H12N3O8P + degradosome_inact + 265 GMP C10H12N5O8P + 965 H+ + 222 UMP C9H11N2O9P

9074. b3261_mRNA_degr1
   Orn_dim + 74 ATP C10H12N5O13P3 + b3261_mRNA_2 + degradosome + 74 H2O <-> 74 ADP C10H12N5O10P2 + b3261_mRNA_2_degr + 74 H+ + 74 Phosphate

9075. b3261_mRNA_degr2
   b3261_mRNA_2_degr + 296 H2O -> Orn_dim_inact + 88 AMP C10H12N5O7P + 69 CMP C9H12N3O8P + degradosome_inact + 71 GMP C10H12N5O8P + 296 H+ + 69 UMP C9H11N2O9P

9076. b3280_mRNA_degr1
   Orn_dim + 63 ATP C10H12N5O13P3 + b3280_mRNA_2 + degradosome + 63 H2O <-> 63 ADP C10H12N5O10P2 + b3280_mRNA_2_degr + 63 H+ + 63 Phosphate

9077. b3280_mRNA_degr2
   b3280_mRNA_2_degr + 253 H2O -> Orn_dim_inact + 70 AMP C10H12N5O7P + 50 CMP C9H12N3O8P + degradosome_inact + 75 GMP C10H12N5O8P + 253 H+ + 59 UMP C9H11N2O9P

9078. b3281_mRNA_degr1
   Orn_dim + 204 ATP C10H12N5O13P3 + b3281_mRNA_2 + degradosome + 204 H2O <-> 204 ADP C10H12N5O10P2 + b3281_mRNA_2_degr + 204 H+ + 204 Phosphate

9079. b3281_mRNA_degr2
   b3281_mRNA_2_degr + 818 H2O -> Orn_dim_inact + 188 AMP C10H12N5O7P + 183 CMP C9H12N3O8P + degradosome_inact + 218 GMP C10H12N5O8P + 818 H+ + 230 UMP C9H11N2O9P

9080. b3282_mRNA_degr1
   Orn_dim + 143 ATP C10H12N5O13P3 + b3282_mRNA_2 + degradosome + 143 H2O <-> 143 ADP C10H12N5O10P2 + b3282_mRNA_2_degr + 143 H+ + 143 Phosphate

9081. b3282_mRNA_degr2
   b3282_mRNA_2_degr + 572 H2O -> Orn_dim_inact + 126 AMP C10H12N5O7P + 140 CMP C9H12N3O8P + degradosome_inact + 159 GMP C10H12N5O8P + 572 H+ + 148 UMP C9H11N2O9P

9082. b3283_mRNA_degr1
   Orn_dim + 135 ATP C10H12N5O13P3 + b3283_mRNA_2 + degradosome + 135 H2O <-> 135 ADP C10H12N5O10P2 + b3283_mRNA_2_degr + 135 H+ + 135 Phosphate

9083. b3283_mRNA_degr2
   b3283_mRNA_2_degr + 542 H2O -> Orn_dim_inact + 137 AMP C10H12N5O7P + ATP C10H12N5O13P3 + 134 CMP C9H12N3O8P + degradosome_inact + 136 GMP C10H12N5O8P + 542 H+ + 135 UMP C9H11N2O9P

9084. b3287_mRNA_degr1
   Orn_dim + 127 ATP C10H12N5O13P3 + b3287_mRNA_2 + degradosome + 127 H2O <-> 127 ADP C10H12N5O10P2 + b3287_mRNA_2_degr + 127 H+ + 127 Phosphate

9085. b3287_mRNA_degr2
   b3287_mRNA_2_degr + 509 H2O -> Orn_dim_inact + 148 AMP C10H12N5O7P + ATP C10H12N5O13P3 + 105 CMP C9H12N3O8P + degradosome_inact + 131 GMP C10H12N5O8P + 509 H+ + 125 UMP C9H11N2O9P

9086. b3288_mRNA_degr1
   Orn_dim + 237 ATP C10H12N5O13P3 + b3288_mRNA_2 + degradosome + 237 H2O <-> 237 ADP C10H12N5O10P2 + b3288_mRNA_2_degr + 237 H+ + 237 Phosphate

9087. b3288_mRNA_degr2
   b3288_mRNA_2_degr + 947 H2O -> Orn_dim_inact + 229 AMP C10H12N5O7P + 245 CMP C9H12N3O8P + degradosome_inact + 256 GMP C10H12N5O8P + 947 H+ + 218 UMP C9H11N2O9P

9088. b3289_mRNA_degr1
   Orn_dim + 322 ATP C10H12N5O13P3 + b3289_mRNA_2 + degradosome + 322 H2O <-> 322 ADP C10H12N5O10P2 + b3289_mRNA_2_degr + 322 H+ + 322 Phosphate

9089. b3289_mRNA_degr2
   b3289_mRNA_2_degr + 1289 H2O -> Orn_dim_inact + 332 AMP C10H12N5O7P + ATP C10H12N5O13P3 + 317 CMP C9H12N3O8P + degradosome_inact + 324 GMP C10H12N5O8P + 1289 H+ + 316 UMP C9H11N2O9P

9090. b3294_mRNA_degr1
   Orn_dim + 96 ATP C10H12N5O13P3 + b3294_mRNA_2 + degradosome + 96 H2O <-> 96 ADP C10H12N5O10P2 + b3294_mRNA_2_degr + 96 H+ + 96 Phosphate

9091. b3294_mRNA_degr2
   b3294_mRNA_2_degr + 383 H2O -> Orn_dim_inact + 90 AMP C10H12N5O7P + 99 CMP C9H12N3O8P + degradosome_inact + 107 GMP C10H12N5O8P + 383 H+ + 88 UMP C9H11N2O9P

9092. b3295_mRNA_degr1
   Orn_dim + 247 ATP C10H12N5O13P3 + b3295_mRNA_2 + degradosome + 247 H2O <-> 247 ADP C10H12N5O10P2 + b3295_mRNA_2_degr + 247 H+ + 247 Phosphate

9093. b3295_mRNA_degr2
   b3295_mRNA_2_degr + 989 H2O -> Orn_dim_inact + 244 AMP C10H12N5O7P + 246 CMP C9H12N3O8P + degradosome_inact + 271 GMP C10H12N5O8P + 989 H+ + 229 UMP C9H11N2O9P

9094. b3296_mRNA_degr1
   Orn_dim + 155 ATP C10H12N5O13P3 + b3296_mRNA_2 + degradosome + 155 H2O <-> 155 ADP C10H12N5O10P2 + b3296_mRNA_2_degr + 155 H+ + 155 Phosphate

9095. b3296_mRNA_degr2
   b3296_mRNA_2_degr + 620 H2O -> Orn_dim_inact + 158 AMP C10H12N5O7P + 139 CMP C9H12N3O8P + degradosome_inact + 176 GMP C10H12N5O8P + 620 H+ + 148 UMP C9H11N2O9P

9096. b3297_mRNA_degr1
   Orn_dim + 97 ATP C10H12N5O13P3 + b3297_mRNA_2 + degradosome + 97 H2O <-> 97 ADP C10H12N5O10P2 + b3297_mRNA_2_degr + 97 H+ + 97 Phosphate

9097. b3297_mRNA_degr2
   b3297_mRNA_2_degr + 389 H2O -> Orn_dim_inact + 95 AMP C10H12N5O7P + 102 CMP C9H12N3O8P + degradosome_inact + 99 GMP C10H12N5O8P + 389 H+ + 94 UMP C9H11N2O9P

9098. b3298_mRNA_degr1
   Orn_dim + 89 ATP C10H12N5O13P3 + b3298_mRNA_2 + degradosome + 89 H2O <-> 89 ADP C10H12N5O10P2 + b3298_mRNA_2_degr + 89 H+ + 89 Phosphate

9099. b3298_mRNA_degr2
   b3298_mRNA_2_degr + 356 H2O -> Orn_dim_inact + 88 AMP C10H12N5O7P + 89 CMP C9H12N3O8P + degradosome_inact + 95 GMP C10H12N5O8P + GTP C10H12N5O14P3 + 356 H+ + 84 UMP C9H11N2O9P

9100. b3299_mRNA_degr1
   Orn_dim + 29 ATP C10H12N5O13P3 + b3299_mRNA_2 + degradosome + 29 H2O <-> 29 ADP C10H12N5O10P2 + b3299_mRNA_2_degr + 29 H+ + 29 Phosphate

9101. b3299_mRNA_degr2
   b3299_mRNA_2_degr + 116 H2O -> Orn_dim_inact + 33 AMP C10H12N5O7P + 25 CMP C9H12N3O8P + degradosome_inact + 31 GMP C10H12N5O8P + 116 H+ + 28 UMP C9H11N2O9P

9102. b3300_mRNA_degr1
   Orn_dim + 333 ATP C10H12N5O13P3 + b3300_mRNA_2 + degradosome + 333 H2O <-> 333 ADP C10H12N5O10P2 + b3300_mRNA_2_degr + 333 H+ + 333 Phosphate

9103. b3300_mRNA_degr2
   b3300_mRNA_2_degr + 1331 H2O -> Orn_dim_inact + 286 AMP C10H12N5O7P + 312 CMP C9H12N3O8P + degradosome_inact + 350 GMP C10H12N5O8P + 1331 H+ + 384 UMP C9H11N2O9P

9104. b3301_mRNA_degr1
   Orn_dim + 108 ATP C10H12N5O13P3 + b3301_mRNA_2 + degradosome + 108 H2O <-> 108 ADP C10H12N5O10P2 + b3301_mRNA_2_degr + 108 H+ + 108 Phosphate

9105. b3301_mRNA_degr2
   b3301_mRNA_2_degr + 434 H2O -> Orn_dim_inact + 97 AMP C10H12N5O7P + 102 CMP C9H12N3O8P + degradosome_inact + 131 GMP C10H12N5O8P + 434 H+ + 105 UMP C9H11N2O9P

9106. b3302_mRNA_degr1
   Orn_dim + 45 ATP C10H12N5O13P3 + b3302_mRNA_2 + degradosome + 45 H2O <-> 45 ADP C10H12N5O10P2 + b3302_mRNA_2_degr + 45 H+ + 45 Phosphate

9107. b3302_mRNA_degr2
   b3302_mRNA_2_degr + 179 H2O -> Orn_dim_inact + 46 AMP C10H12N5O7P + 43 CMP C9H12N3O8P + degradosome_inact + 47 GMP C10H12N5O8P + 179 H+ + 44 UMP C9H11N2O9P

9108. b3303_mRNA_degr1
   Orn_dim + 126 ATP C10H12N5O13P3 + b3303_mRNA_2 + degradosome + 126 H2O <-> 126 ADP C10H12N5O10P2 + b3303_mRNA_2_degr + 126 H+ + 126 Phosphate

9109. b3303_mRNA_degr2
   b3303_mRNA_2_degr + 503 H2O -> Orn_dim_inact + 130 AMP C10H12N5O7P + 117 CMP C9H12N3O8P + degradosome_inact + 136 GMP C10H12N5O8P + 503 H+ + 121 UMP C9H11N2O9P

9110. b3304_mRNA_degr1
   Orn_dim + 88 ATP C10H12N5O13P3 + b3304_mRNA_2 + degradosome + 88 H2O <-> 88 ADP C10H12N5O10P2 + b3304_mRNA_2_degr + 88 H+ + 88 Phosphate

9111. b3304_mRNA_degr2
   b3304_mRNA_2_degr + 353 H2O -> Orn_dim_inact + 85 AMP C10H12N5O7P + 95 CMP C9H12N3O8P + degradosome_inact + 95 GMP C10H12N5O8P + 353 H+ + 79 UMP C9H11N2O9P

9112. b3305_mRNA_degr1
   Orn_dim + 133 ATP C10H12N5O13P3 + b3305_mRNA_2 + degradosome + 133 H2O <-> 133 ADP C10H12N5O10P2 + b3305_mRNA_2_degr + 133 H+ + 133 Phosphate

9113. b3305_mRNA_degr2
   b3305_mRNA_2_degr + 533 H2O -> Orn_dim_inact + 125 AMP C10H12N5O7P + 126 CMP C9H12N3O8P + degradosome_inact + 152 GMP C10H12N5O8P + 533 H+ + 131 UMP C9H11N2O9P

9114. b3306_mRNA_degr1
   Orn_dim + 98 ATP C10H12N5O13P3 + b3306_mRNA_2 + degradosome + 98 H2O <-> 98 ADP C10H12N5O10P2 + b3306_mRNA_2_degr + 98 H+ + 98 Phosphate

9115. b3306_mRNA_degr2
   b3306_mRNA_2_degr + 392 H2O -> Orn_dim_inact + 102 AMP C10H12N5O7P + 90 CMP C9H12N3O8P + degradosome_inact + 107 GMP C10H12N5O8P + 392 H+ + 94 UMP C9H11N2O9P

9116. b3307_mRNA_degr1
   Orn_dim + 76 ATP C10H12N5O13P3 + b3307_mRNA_2 + degradosome + 76 H2O <-> 76 ADP C10H12N5O10P2 + b3307_mRNA_2_degr + 76 H+ + 76 Phosphate

9117. b3307_mRNA_degr2
   b3307_mRNA_2_degr + 305 H2O -> Orn_dim_inact + 77 AMP C10H12N5O7P + 77 CMP C9H12N3O8P + degradosome_inact + 84 GMP C10H12N5O8P + 305 H+ + 68 UMP C9H11N2O9P

9118. b3308_mRNA_degr1
   Orn_dim + 135 ATP C10H12N5O13P3 + b3308_mRNA_2 + degradosome + 135 H2O <-> 135 ADP C10H12N5O10P2 + b3308_mRNA_2_degr + 135 H+ + 135 Phosphate

9119. b3308_mRNA_degr2
   b3308_mRNA_2_degr + 539 H2O -> Orn_dim_inact + 141 AMP C10H12N5O7P + 137 CMP C9H12N3O8P + degradosome_inact + 132 GMP C10H12N5O8P + 539 H+ + 130 UMP C9H11N2O9P

9120. b3309_mRNA_degr1
   Orn_dim + 78 ATP C10H12N5O13P3 + b3309_mRNA_2 + degradosome + 78 H2O <-> 78 ADP C10H12N5O10P2 + b3309_mRNA_2_degr + 78 H+ + 78 Phosphate

9121. b3309_mRNA_degr2
   b3309_mRNA_2_degr + 314 H2O -> Orn_dim_inact + 98 AMP C10H12N5O7P + 66 CMP C9H12N3O8P + degradosome_inact + 79 GMP C10H12N5O8P + 314 H+ + 72 UMP C9H11N2O9P

9122. b3310_mRNA_degr1
   Orn_dim + 93 ATP C10H12N5O13P3 + b3310_mRNA_2 + degradosome + 93 H2O <-> 93 ADP C10H12N5O10P2 + b3310_mRNA_2_degr + 93 H+ + 93 Phosphate

9123. b3310_mRNA_degr2
   b3310_mRNA_2_degr + 371 H2O -> Orn_dim_inact + 92 AMP C10H12N5O7P + ATP C10H12N5O13P3 + 87 CMP C9H12N3O8P + degradosome_inact + 103 GMP C10H12N5O8P + 371 H+ + 89 UMP C9H11N2O9P

9124. b3311_mRNA_degr1
   Orn_dim + 63 ATP C10H12N5O13P3 + b3311_mRNA_2 + degradosome + 63 H2O <-> 63 ADP C10H12N5O10P2 + b3311_mRNA_2_degr + 63 H+ + 63 Phosphate

9125. b3311_mRNA_degr2
   b3311_mRNA_2_degr + 253 H2O -> Orn_dim_inact + 72 AMP C10H12N5O7P + 57 CMP C9H12N3O8P + degradosome_inact + 64 GMP C10H12N5O8P + 253 H+ + 61 UMP C9H11N2O9P

9126. b3312_mRNA_degr1
   Orn_dim + 47 ATP C10H12N5O13P3 + b3312_mRNA_2 + degradosome + 47 H2O <-> 47 ADP C10H12N5O10P2 + b3312_mRNA_2_degr + 47 H+ + 47 Phosphate

9127. b3312_mRNA_degr2
   b3312_mRNA_2_degr + 190 H2O -> Orn_dim_inact + 51 AMP C10H12N5O7P + 44 CMP C9H12N3O8P + degradosome_inact + 60 GMP C10H12N5O8P + 190 H+ + 36 UMP C9H11N2O9P

9128. b3313_mRNA_degr1
   Orn_dim + 102 ATP C10H12N5O13P3 + b3313_mRNA_2 + degradosome + 102 H2O <-> 102 ADP C10H12N5O10P2 + b3313_mRNA_2_degr + 102 H+ + 102 Phosphate

9129. b3313_mRNA_degr2
   b3313_mRNA_2_degr + 410 H2O -> Orn_dim_inact + 107 AMP C10H12N5O7P + 92 CMP C9H12N3O8P + degradosome_inact + 121 GMP C10H12N5O8P + 410 H+ + 91 UMP C9H11N2O9P

9130. b3314_mRNA_degr1
   Orn_dim + 175 ATP C10H12N5O13P3 + b3314_mRNA_2 + degradosome + 175 H2O <-> 175 ADP C10H12N5O10P2 + b3314_mRNA_2_degr + 175 H+ + 175 Phosphate

9131. b3314_mRNA_degr2
   b3314_mRNA_2_degr + 701 H2O -> Orn_dim_inact + 189 AMP C10H12N5O7P + 171 CMP C9H12N3O8P + degradosome_inact + 187 GMP C10H12N5O8P + 701 H+ + 155 UMP C9H11N2O9P

9132. b3315_mRNA_degr1
   Orn_dim + 83 ATP C10H12N5O13P3 + b3315_mRNA_2 + degradosome + 83 H2O <-> 83 ADP C10H12N5O10P2 + b3315_mRNA_2_degr + 83 H+ + 83 Phosphate

9133. b3315_mRNA_degr2
   b3315_mRNA_2_degr + 332 H2O -> Orn_dim_inact + 88 AMP C10H12N5O7P + 82 CMP C9H12N3O8P + degradosome_inact + 84 GMP C10H12N5O8P + 332 H+ + 79 UMP C9H11N2O9P

9134. b3316_mRNA_degr1
   Orn_dim + 69 ATP C10H12N5O13P3 + b3316_mRNA_2 + degradosome + 69 H2O <-> 69 ADP C10H12N5O10P2 + b3316_mRNA_2_degr + 69 H+ + 69 Phosphate

9135. b3316_mRNA_degr2
   b3316_mRNA_2_degr + 278 H2O -> Orn_dim_inact + 77 AMP C10H12N5O7P + 67 CMP C9H12N3O8P + degradosome_inact + 69 GMP C10H12N5O8P + 278 H+ + 66 UMP C9H11N2O9P

9136. b3317_mRNA_degr1
   Orn_dim + 205 ATP C10H12N5O13P3 + b3317_mRNA_2 + degradosome + 205 H2O <-> 205 ADP C10H12N5O10P2 + b3317_mRNA_2_degr + 205 H+ + 205 Phosphate

9137. b3317_mRNA_degr2
   b3317_mRNA_2_degr + 821 H2O -> Orn_dim_inact + 203 AMP C10H12N5O7P + 209 CMP C9H12N3O8P + degradosome_inact + 224 GMP C10H12N5O8P + 821 H+ + 186 UMP C9H11N2O9P

9138. b3318_mRNA_degr1
   Orn_dim + 74 ATP C10H12N5O13P3 + b3318_mRNA_2 + degradosome + 74 H2O <-> 74 ADP C10H12N5O10P2 + b3318_mRNA_2_degr + 74 H+ + 74 Phosphate

9139. b3318_mRNA_degr2
   b3318_mRNA_2_degr + 298 H2O -> Orn_dim_inact + 92 AMP C10H12N5O7P + 66 CMP C9H12N3O8P + degradosome_inact + 79 GMP C10H12N5O8P + 298 H+ + 62 UMP C9H11N2O9P

9140. b3319_mRNA_degr1
   Orn_dim + 151 ATP C10H12N5O13P3 + b3319_mRNA_2 + degradosome + 151 H2O <-> 151 ADP C10H12N5O10P2 + b3319_mRNA_2_degr + 151 H+ + 151 Phosphate

9141. b3319_mRNA_degr2
   b3319_mRNA_2_degr + 605 H2O -> Orn_dim_inact + 145 AMP C10H12N5O7P + 146 CMP C9H12N3O8P + degradosome_inact + 175 GMP C10H12N5O8P + 605 H+ + 140 UMP C9H11N2O9P

9142. b3320_mRNA_degr1
   Orn_dim + 157 ATP C10H12N5O13P3 + b3320_mRNA_2 + degradosome + 157 H2O <-> 157 ADP C10H12N5O10P2 + b3320_mRNA_2_degr + 157 H+ + 157 Phosphate

9143. b3320_mRNA_degr2
   b3320_mRNA_2_degr + 629 H2O -> Orn_dim_inact + 162 AMP C10H12N5O7P + 148 CMP C9H12N3O8P + degradosome_inact + 176 GMP C10H12N5O8P + 629 H+ + 144 UMP C9H11N2O9P

9144. b3321_mRNA_degr1
   Orn_dim + 78 ATP C10H12N5O13P3 + b3321_mRNA_2 + degradosome + 78 H2O <-> 78 ADP C10H12N5O10P2 + b3321_mRNA_2_degr + 78 H+ + 78 Phosphate

9145. b3321_mRNA_degr2
   b3321_mRNA_2_degr + 311 H2O -> Orn_dim_inact + 73 AMP C10H12N5O7P + ATP C10H12N5O13P3 + 90 CMP C9H12N3O8P + degradosome_inact + 83 GMP C10H12N5O8P + 311 H+ + 65 UMP C9H11N2O9P

9146. b3339_mRNA_degr1
   Orn_dim + 296 ATP C10H12N5O13P3 + b3339_mRNA_2 + degradosome + 296 H2O <-> 296 ADP C10H12N5O10P2 + b3339_mRNA_2_degr + 296 H+ + 296 Phosphate

9147. b3339_mRNA_degr2
   b3339_mRNA_2_degr + 1184 H2O -> Orn_dim_inact + 286 AMP C10H12N5O7P + 306 CMP C9H12N3O8P + degradosome_inact + 325 GMP C10H12N5O8P + 1184 H+ + 268 UMP C9H11N2O9P

9148. b3340_mRNA_degr1
   Orn_dim + 528 ATP C10H12N5O13P3 + b3340_mRNA_2 + degradosome + 528 H2O <-> 528 ADP C10H12N5O10P2 + b3340_mRNA_2_degr + 528 H+ + 528 Phosphate

9149. b3340_mRNA_degr2
   b3340_mRNA_2_degr + 2114 H2O -> Orn_dim_inact + 551 AMP C10H12N5O7P + 515 CMP C9H12N3O8P + degradosome_inact + 560 GMP C10H12N5O8P + 2114 H+ + 489 UMP C9H11N2O9P

9150. b3341_mRNA_degr1
   Orn_dim + 135 ATP C10H12N5O13P3 + b3341_mRNA_2 + degradosome + 135 H2O <-> 135 ADP C10H12N5O10P2 + b3341_mRNA_2_degr + 135 H+ + 135 Phosphate

9151. b3341_mRNA_degr2
   b3341_mRNA_2_degr + 539 H2O -> Orn_dim_inact + 132 AMP C10H12N5O7P + 129 CMP C9H12N3O8P + degradosome_inact + 142 GMP C10H12N5O8P + 539 H+ + 137 UMP C9H11N2O9P

9152. b3342_mRNA_degr1
   Orn_dim + 93 ATP C10H12N5O13P3 + b3342_mRNA_2 + degradosome + 93 H2O <-> 93 ADP C10H12N5O10P2 + b3342_mRNA_2_degr + 93 H+ + 93 Phosphate

9153. b3342_mRNA_degr2
   b3342_mRNA_2_degr + 374 H2O -> Orn_dim_inact + 90 AMP C10H12N5O7P + ATP C10H12N5O13P3 + 101 CMP C9H12N3O8P + degradosome_inact + 99 GMP C10H12N5O8P + 374 H+ + 84 UMP C9H11N2O9P

9154. b3343_mRNA_degr1
   Orn_dim + 72 ATP C10H12N5O13P3 + b3343_mRNA_2 + degradosome + 72 H2O <-> 72 ADP C10H12N5O10P2 + b3343_mRNA_2_degr + 72 H+ + 72 Phosphate

9155. b3343_mRNA_degr2
   b3343_mRNA_2_degr + 287 H2O -> Orn_dim_inact + 67 AMP C10H12N5O7P + 77 CMP C9H12N3O8P + degradosome_inact + 68 GMP C10H12N5O8P + 287 H+ + 76 UMP C9H11N2O9P

9156. b3344_mRNA_degr1
   Orn_dim + 89 ATP C10H12N5O13P3 + b3344_mRNA_2 + degradosome + 89 H2O <-> 89 ADP C10H12N5O10P2 + b3344_mRNA_2_degr + 89 H+ + 89 Phosphate

9157. b3344_mRNA_degr2
   b3344_mRNA_2_degr + 358 H2O -> Orn_dim_inact + 73 AMP C10H12N5O7P + 87 CMP C9H12N3O8P + degradosome_inact + 94 GMP C10H12N5O8P + 358 H+ + 105 UMP C9H11N2O9P

9158. b3345_mRNA_degr1
   Orn_dim + 96 ATP C10H12N5O13P3 + b3345_mRNA_2 + degradosome + 96 H2O <-> 96 ADP C10H12N5O10P2 + b3345_mRNA_2_degr + 96 H+ + 96 Phosphate

9159. b3345_mRNA_degr2
   b3345_mRNA_2_degr + 385 H2O -> Orn_dim_inact + 82 AMP C10H12N5O7P + 91 CMP C9H12N3O8P + degradosome_inact + 123 GMP C10H12N5O8P + 385 H+ + 90 UMP C9H11N2O9P

9160. b3346_mRNA_degr1
   Orn_dim + 180 ATP C10H12N5O13P3 + b3346_mRNA_2 + degradosome + 180 H2O <-> 180 ADP C10H12N5O10P2 + b3346_mRNA_2_degr + 180 H+ + 180 Phosphate

9161. b3346_mRNA_degr2
   b3346_mRNA_2_degr + 722 H2O -> Orn_dim_inact + 187 AMP C10H12N5O7P + ATP C10H12N5O13P3 + 174 CMP C9H12N3O8P + degradosome_inact + 168 GMP C10H12N5O8P + 722 H+ + 193 UMP C9H11N2O9P

9162. b3384_mRNA_degr1
   Orn_dim + 249 ATP C10H12N5O13P3 + b3384_mRNA_2 + degradosome + 249 H2O <-> 249 ADP C10H12N5O10P2 + b3384_mRNA_2_degr + 249 H+ + 249 Phosphate

9163. b3384_mRNA_degr2
   b3384_mRNA_2_degr + 996 H2O -> Orn_dim_inact + 251 AMP C10H12N5O7P + 244 CMP C9H12N3O8P + degradosome_inact + 277 GMP C10H12N5O8P + 996 H+ + 225 UMP C9H11N2O9P

9164. b3385_mRNA_degr1
   Orn_dim + 187 ATP C10H12N5O13P3 + b3385_mRNA_2 + degradosome + 187 H2O <-> 187 ADP C10H12N5O10P2 + b3385_mRNA_2_degr + 187 H+ + 187 Phosphate

9165. b3385_mRNA_degr2
   b3385_mRNA_2_degr + 750 H2O -> Orn_dim_inact + 173 AMP C10H12N5O7P + 183 CMP C9H12N3O8P + degradosome_inact + 217 GMP C10H12N5O8P + 750 H+ + 178 UMP C9H11N2O9P

9166. b3386_mRNA_degr1
   Orn_dim + 169 ATP C10H12N5O13P3 + b3386_mRNA_2 + degradosome + 169 H2O <-> 169 ADP C10H12N5O10P2 + b3386_mRNA_2_degr + 169 H+ + 169 Phosphate

9167. b3386_mRNA_degr2
   b3386_mRNA_2_degr + 677 H2O -> Orn_dim_inact + 161 AMP C10H12N5O7P + ATP C10H12N5O13P3 + 169 CMP C9H12N3O8P + degradosome_inact + 177 GMP C10H12N5O8P + 677 H+ + 170 UMP C9H11N2O9P

9168. b3387_mRNA_degr1
   Orn_dim + 209 ATP C10H12N5O13P3 + b3387_mRNA_2 + degradosome + 209 H2O <-> 209 ADP C10H12N5O10P2 + b3387_mRNA_2_degr + 209 H+ + 209 Phosphate

9169. b3387_mRNA_degr2
   b3387_mRNA_2_degr + 836 H2O -> Orn_dim_inact + 207 AMP C10H12N5O7P + ATP C10H12N5O13P3 + 204 CMP C9H12N3O8P + degradosome_inact + 211 GMP C10H12N5O8P + 836 H+ + 214 UMP C9H11N2O9P

9170. b3388_mRNA_degr1
   Orn_dim + 321 ATP C10H12N5O13P3 + b3388_mRNA_2 + degradosome + 321 H2O <-> 321 ADP C10H12N5O10P2 + b3388_mRNA_2_degr + 321 H+ + 321 Phosphate

9171. b3388_mRNA_degr2
   b3388_mRNA_2_degr + 1286 H2O -> Orn_dim_inact + 351 AMP C10H12N5O7P + ATP C10H12N5O13P3 + 353 CMP C9H12N3O8P + degradosome_inact + 349 GMP C10H12N5O8P + 1286 H+ + 233 UMP C9H11N2O9P

9172. b3389_mRNA_degr1
   Orn_dim + 272 ATP C10H12N5O13P3 + b3389_mRNA_2 + degradosome + 272 H2O <-> 272 ADP C10H12N5O10P2 + b3389_mRNA_2_degr + 272 H+ + 272 Phosphate

9173. b3389_mRNA_degr2
   b3389_mRNA_2_degr + 1088 H2O -> Orn_dim_inact + 223 AMP C10H12N5O7P + 265 CMP C9H12N3O8P + degradosome_inact + 325 GMP C10H12N5O8P + 1088 H+ + 276 UMP C9H11N2O9P

9174. b3390_mRNA_degr1
   Orn_dim + 130 ATP C10H12N5O13P3 + b3390_mRNA_2 + degradosome + 130 H2O <-> 130 ADP C10H12N5O10P2 + b3390_mRNA_2_degr + 130 H+ + 130 Phosphate

9175. b3390_mRNA_degr2
   b3390_mRNA_2_degr + 521 H2O -> Orn_dim_inact + 146 AMP C10H12N5O7P + ATP C10H12N5O13P3 + 115 CMP C9H12N3O8P + degradosome_inact + 142 GMP C10H12N5O8P + 521 H+ + 118 UMP C9H11N2O9P

9176. b3406_mRNA_degr1
   Orn_dim + 119 ATP C10H12N5O13P3 + b3406_mRNA_2 + degradosome + 119 H2O <-> 119 ADP C10H12N5O10P2 + b3406_mRNA_2_degr + 119 H+ + 119 Phosphate

9177. b3406_mRNA_degr2
   b3406_mRNA_2_degr + 476 H2O -> Orn_dim_inact + 132 AMP C10H12N5O7P + ATP C10H12N5O13P3 + 110 CMP C9H12N3O8P + degradosome_inact + 128 GMP C10H12N5O8P + 476 H+ + 106 UMP C9H11N2O9P

9178. b3461_mRNA_degr1
   Orn_dim + 213 ATP C10H12N5O13P3 + b3461_mRNA_2 + degradosome + 213 H2O <-> 213 ADP C10H12N5O10P2 + b3461_mRNA_2_degr + 213 H+ + 213 Phosphate

9179. b3461_mRNA_degr2
   b3461_mRNA_2_degr + 854 H2O -> Orn_dim_inact + 211 AMP C10H12N5O7P + ATP C10H12N5O13P3 + 217 CMP C9H12N3O8P + degradosome_inact + 246 GMP C10H12N5O8P + 854 H+ + 180 UMP C9H11N2O9P

9180. b3470_mRNA_degr1
   Orn_dim + 61 ATP C10H12N5O13P3 + b3470_mRNA_2 + degradosome + 61 H2O <-> 61 ADP C10H12N5O10P2 + b3470_mRNA_2_degr + 61 H+ + 61 Phosphate

9181. b3470_mRNA_degr2
   b3470_mRNA_2_degr + 245 H2O -> Orn_dim_inact + 52 AMP C10H12N5O7P + ATP C10H12N5O13P3 + 67 CMP C9H12N3O8P + degradosome_inact + 65 GMP C10H12N5O8P + 245 H+ + 61 UMP C9H11N2O9P

9182. b3559_mRNA_degr1
   Orn_dim + 517 ATP C10H12N5O13P3 + b3559_mRNA_2 + degradosome + 517 H2O <-> 517 ADP C10H12N5O10P2 + b3559_mRNA_2_degr + 517 H+ + 517 Phosphate

9183. b3559_mRNA_degr2
   b3559_mRNA_2_degr + 2069 H2O -> Orn_dim_inact + 472 AMP C10H12N5O7P + 533 CMP C9H12N3O8P + degradosome_inact + 614 GMP C10H12N5O8P + 2069 H+ + 451 UMP C9H11N2O9P

9184. b3560_mRNA_degr1
   Orn_dim + 228 ATP C10H12N5O13P3 + b3560_mRNA_2 + degradosome + 228 H2O <-> 228 ADP C10H12N5O10P2 + b3560_mRNA_2_degr + 228 H+ + 228 Phosphate

9185. b3560_mRNA_degr2
   b3560_mRNA_2_degr + 911 H2O -> Orn_dim_inact + 209 AMP C10H12N5O7P + ATP C10H12N5O13P3 + 259 CMP C9H12N3O8P + degradosome_inact + 253 GMP C10H12N5O8P + 911 H+ + 190 UMP C9H11N2O9P

9186. b3590_mRNA_degr1
   Orn_dim + 460 ATP C10H12N5O13P3 + b3590_mRNA_2 + degradosome + 460 H2O <-> 460 ADP C10H12N5O10P2 + b3590_mRNA_2_degr + 460 H+ + 460 Phosphate

9187. b3590_mRNA_degr2
   b3590_mRNA_2_degr + 1840 H2O -> Orn_dim_inact + 414 AMP C10H12N5O7P + 484 CMP C9H12N3O8P + degradosome_inact + 555 GMP C10H12N5O8P + 1840 H+ + 388 UMP C9H11N2O9P

9188. b3591_mRNA_degr1
   Orn_dim + 348 ATP C10H12N5O13P3 + b3591_mRNA_2 + degradosome + 348 H2O <-> 348 ADP C10H12N5O10P2 + b3591_mRNA_2_degr + 348 H+ + 348 Phosphate

9189. b3591_mRNA_degr2
   b3591_mRNA_2_degr + 1391 H2O -> Orn_dim_inact + 299 AMP C10H12N5O7P + ATP C10H12N5O13P3 + 351 CMP C9H12N3O8P + degradosome_inact + 429 GMP C10H12N5O8P + 1391 H+ + 312 UMP C9H11N2O9P

9190. b3635_mRNA_degr1
   Orn_dim + 202 ATP C10H12N5O13P3 + b3635_mRNA_2 + degradosome + 202 H2O <-> 202 ADP C10H12N5O10P2 + b3635_mRNA_2_degr + 202 H+ + 202 Phosphate

9191. b3635_mRNA_degr2
   b3635_mRNA_2_degr + 809 H2O -> Orn_dim_inact + 186 AMP C10H12N5O7P + ATP C10H12N5O13P3 + 184 CMP C9H12N3O8P + degradosome_inact + 252 GMP C10H12N5O8P + 809 H+ + 187 UMP C9H11N2O9P

9192. b3636_mRNA_degr1
   Orn_dim + 42 ATP C10H12N5O13P3 + b3636_mRNA_2 + degradosome + 42 H2O <-> 42 ADP C10H12N5O10P2 + b3636_mRNA_2_degr + 42 H+ + 42 Phosphate

9193. b3636_mRNA_degr2
   b3636_mRNA_2_degr + 167 H2O -> Orn_dim_inact + 61 AMP C10H12N5O7P + 34 CMP C9H12N3O8P + degradosome_inact + 34 GMP C10H12N5O8P + 167 H+ + 39 UMP C9H11N2O9P

9194. b3637_mRNA_degr1
   Orn_dim + 59 ATP C10H12N5O13P3 + b3637_mRNA_2 + degradosome + 59 H2O <-> 59 ADP C10H12N5O10P2 + b3637_mRNA_2_degr + 59 H+ + 59 Phosphate

9195. b3637_mRNA_degr2
   b3637_mRNA_2_degr + 236 H2O -> Orn_dim_inact + 56 AMP C10H12N5O7P + ATP C10H12N5O13P3 + 65 CMP C9H12N3O8P + degradosome_inact + 61 GMP C10H12N5O8P + 236 H+ + 54 UMP C9H11N2O9P

9196. b3638_mRNA_degr1
   Orn_dim + 167 ATP C10H12N5O13P3 + b3638_mRNA_2 + degradosome + 167 H2O <-> 167 ADP C10H12N5O10P2 + b3638_mRNA_2_degr + 167 H+ + 167 Phosphate

9197. b3638_mRNA_degr2
   b3638_mRNA_2_degr + 668 H2O -> Orn_dim_inact + 173 AMP C10H12N5O7P + 143 CMP C9H12N3O8P + degradosome_inact + 177 GMP C10H12N5O8P + GTP C10H12N5O14P3 + 668 H+ + 175 UMP C9H11N2O9P

9198. b3649_mRNA_degr1
   Orn_dim + 69 ATP C10H12N5O13P3 + b3649_mRNA_2 + degradosome + 69 H2O <-> 69 ADP C10H12N5O10P2 + b3649_mRNA_2_degr + 69 H+ + 69 Phosphate

9199. b3649_mRNA_degr2
   b3649_mRNA_2_degr + 275 H2O -> Orn_dim_inact + 76 AMP C10H12N5O7P + ATP C10H12N5O13P3 + 68 CMP C9H12N3O8P + degradosome_inact + 79 GMP C10H12N5O8P + 275 H+ + 52 UMP C9H11N2O9P

9200. b3650_mRNA_degr1
   Orn_dim + 527 ATP C10H12N5O13P3 + b3650_mRNA_2 + degradosome + 527 H2O <-> 527 ADP C10H12N5O10P2 + b3650_mRNA_2_degr + 527 H+ + 527 Phosphate

9201. b3650_mRNA_degr2
   b3650_mRNA_2_degr + 2108 H2O -> Orn_dim_inact + 523 AMP C10H12N5O7P + 566 CMP C9H12N3O8P + degradosome_inact + 567 GMP C10H12N5O8P + 2108 H+ + 453 UMP C9H11N2O9P

9202. b3651_mRNA_degr1
   Orn_dim + 172 ATP C10H12N5O13P3 + b3651_mRNA_2 + degradosome + 172 H2O <-> 172 ADP C10H12N5O10P2 + b3651_mRNA_2_degr + 172 H+ + 172 Phosphate

9203. b3651_mRNA_degr2
   b3651_mRNA_2_degr + 689 H2O -> Orn_dim_inact + 165 AMP C10H12N5O7P + 192 CMP C9H12N3O8P + degradosome_inact + 190 GMP C10H12N5O8P + 689 H+ + 143 UMP C9H11N2O9P

9204. b3652_mRNA_degr1
   Orn_dim + 520 ATP C10H12N5O13P3 + b3652_mRNA_2 + degradosome + 520 H2O <-> 520 ADP C10H12N5O10P2 + b3652_mRNA_2_degr + 520 H+ + 520 Phosphate

9205. b3652_mRNA_degr2
   b3652_mRNA_2_degr + 2081 H2O -> Orn_dim_inact + 481 AMP C10H12N5O7P + 587 CMP C9H12N3O8P + degradosome_inact + 604 GMP C10H12N5O8P + 2081 H+ + 410 UMP C9H11N2O9P

9206. b3703_mRNA_degr1
   Orn_dim + 35 ATP C10H12N5O13P3 + b3703_mRNA_2 + degradosome + 35 H2O <-> 35 ADP C10H12N5O10P2 + b3703_mRNA_2_degr + 35 H+ + 35 Phosphate

9207. b3703_mRNA_degr2
   b3703_mRNA_2_degr + 140 H2O -> Orn_dim_inact + 29 AMP C10H12N5O7P + ATP C10H12N5O13P3 + 39 CMP C9H12N3O8P + degradosome_inact + 34 GMP C10H12N5O8P + 140 H+ + 38 UMP C9H11N2O9P

9208. b3704_mRNA_degr1
   Orn_dim + 90 ATP C10H12N5O13P3 + b3704_mRNA_2 + degradosome + 90 H2O <-> 90 ADP C10H12N5O10P2 + b3704_mRNA_2_degr + 90 H+ + 90 Phosphate

9209. b3704_mRNA_degr2
   b3704_mRNA_2_degr + 359 H2O -> Orn_dim_inact + 78 AMP C10H12N5O7P + 106 CMP C9H12N3O8P + degradosome_inact + 95 GMP C10H12N5O8P + 359 H+ + 81 UMP C9H11N2O9P

9210. b3706_mRNA_degr1
   Orn_dim + 341 ATP C10H12N5O13P3 + b3706_mRNA_2 + degradosome + 341 H2O <-> 341 ADP C10H12N5O10P2 + b3706_mRNA_2_degr + 341 H+ + 341 Phosphate

9211. b3706_mRNA_degr2
   b3706_mRNA_2_degr + 1364 H2O -> Orn_dim_inact + 307 AMP C10H12N5O7P + ATP C10H12N5O13P3 + 366 CMP C9H12N3O8P + degradosome_inact + 403 GMP C10H12N5O8P + 1364 H+ + 288 UMP C9H11N2O9P

9212. b3740_mRNA_degr1
   Orn_dim + 156 ATP C10H12N5O13P3 + b3740_mRNA_2 + degradosome + 156 H2O <-> 156 ADP C10H12N5O10P2 + b3740_mRNA_2_degr + 156 H+ + 156 Phosphate

9213. b3740_mRNA_degr2
   b3740_mRNA_2_degr + 623 H2O -> Orn_dim_inact + 160 AMP C10H12N5O7P + 149 CMP C9H12N3O8P + degradosome_inact + 155 GMP C10H12N5O8P + 623 H+ + 160 UMP C9H11N2O9P

9214. b3741_mRNA_degr1
   Orn_dim + 472 ATP C10H12N5O13P3 + b3741_mRNA_2 + degradosome + 472 H2O <-> 472 ADP C10H12N5O10P2 + b3741_mRNA_2_degr + 472 H+ + 472 Phosphate

9215. b3741_mRNA_degr2
   b3741_mRNA_2_degr + 1889 H2O -> Orn_dim_inact + 437 AMP C10H12N5O7P + ATP C10H12N5O13P3 + 497 CMP C9H12N3O8P + degradosome_inact + 531 GMP C10H12N5O8P + 1889 H+ + 424 UMP C9H11N2O9P

9216. b3780_mRNA_degr1
   Orn_dim + 316 ATP C10H12N5O13P3 + b3780_mRNA_2 + degradosome + 316 H2O <-> 316 ADP C10H12N5O10P2 + b3780_mRNA_2_degr + 316 H+ + 316 Phosphate

9217. b3780_mRNA_degr2
   b3780_mRNA_2_degr + 1265 H2O -> Orn_dim_inact + 305 AMP C10H12N5O7P + ATP C10H12N5O13P3 + 329 CMP C9H12N3O8P + degradosome_inact + 336 GMP C10H12N5O8P + 1265 H+ + 295 UMP C9H11N2O9P

9218. b3782_mRNA_degr1
   Orn_dim + 25 ATP C10H12N5O13P3 + b3782_mRNA_2 + degradosome + 25 H2O <-> 25 ADP C10H12N5O10P2 + b3782_mRNA_2_degr + 25 H+ + 25 Phosphate

9219. b3782_mRNA_degr2
   b3782_mRNA_2_degr + 101 H2O -> Orn_dim_inact + 23 AMP C10H12N5O7P + ATP C10H12N5O13P3 + 25 CMP C9H12N3O8P + degradosome_inact + 25 GMP C10H12N5O8P + 101 H+ + 28 UMP C9H11N2O9P

9220. b3783_mRNA_degr1
   Orn_dim + 315 ATP C10H12N5O13P3 + b3783_mRNA_2 + degradosome + 315 H2O <-> 315 ADP C10H12N5O10P2 + b3783_mRNA_2_degr + 315 H+ + 315 Phosphate

9221. b3783_mRNA_degr2
   b3783_mRNA_2_degr + 1259 H2O -> Orn_dim_inact + 328 AMP C10H12N5O7P + 319 CMP C9H12N3O8P + degradosome_inact + 315 GMP C10H12N5O8P + 1259 H+ + 298 UMP C9H11N2O9P

9222. b3885_mRNA_degr1
   Orn_dim + 150 ATP C10H12N5O13P3 + b3885_mRNA_2 + degradosome + 150 H2O <-> 150 ADP C10H12N5O10P2 + b3885_mRNA_2_degr + 150 H+ + 150 Phosphate

9223. b3885_mRNA_degr2
   b3885_mRNA_2_degr + 599 H2O -> Orn_dim_inact + 142 AMP C10H12N5O7P + ATP C10H12N5O13P3 + 138 CMP C9H12N3O8P + degradosome_inact + 165 GMP C10H12N5O8P + 599 H+ + 154 UMP C9H11N2O9P

9224. b3886_mRNA_degr1
   Orn_dim + 216 ATP C10H12N5O13P3 + b3886_mRNA_2 + degradosome + 216 H2O <-> 216 ADP C10H12N5O10P2 + b3886_mRNA_2_degr + 216 H+ + 216 Phosphate

9225. b3886_mRNA_degr2
   b3886_mRNA_2_degr + 865 H2O -> Orn_dim_inact + 177 AMP C10H12N5O7P + 229 CMP C9H12N3O8P + degradosome_inact + 213 GMP C10H12N5O8P + 865 H+ + 247 UMP C9H11N2O9P

9226. b3887_mRNA_degr1
   Orn_dim + 108 ATP C10H12N5O13P3 + b3887_mRNA_2 + degradosome + 108 H2O <-> 108 ADP C10H12N5O10P2 + b3887_mRNA_2_degr + 108 H+ + 108 Phosphate

9227. b3887_mRNA_degr2
   b3887_mRNA_2_degr + 433 H2O -> Orn_dim_inact + 102 AMP C10H12N5O7P + 105 CMP C9H12N3O8P + degradosome_inact + 135 GMP C10H12N5O8P + 433 H+ + 92 UMP C9H11N2O9P

9228. b3888_mRNA_degr1
   Orn_dim + 246 ATP C10H12N5O13P3 + b3888_mRNA_2 + degradosome + 246 H2O <-> 246 ADP C10H12N5O10P2 + b3888_mRNA_2_degr + 246 H+ + 246 Phosphate

9229. b3888_mRNA_degr2
   b3888_mRNA_2_degr + 985 H2O -> Orn_dim_inact + 234 AMP C10H12N5O7P + 249 CMP C9H12N3O8P + degradosome_inact + 295 GMP C10H12N5O8P + 985 H+ + 208 UMP C9H11N2O9P

9230. b3936_mRNA_degr1
   Orn_dim + 53 ATP C10H12N5O13P3 + b3936_mRNA_2 + degradosome + 53 H2O <-> 53 ADP C10H12N5O10P2 + b3936_mRNA_2_degr + 53 H+ + 53 Phosphate

9231. b3936_mRNA_degr2
   b3936_mRNA_2_degr + 212 H2O -> Orn_dim_inact + 59 AMP C10H12N5O7P + ATP C10H12N5O13P3 + 57 CMP C9H12N3O8P + degradosome_inact + 48 GMP C10H12N5O8P + 212 H+ + 48 UMP C9H11N2O9P

9232. b3965_mRNA_degr1
   Orn_dim + 275 ATP C10H12N5O13P3 + b3965_mRNA_2 + degradosome + 275 H2O <-> 275 ADP C10H12N5O10P2 + b3965_mRNA_2_degr + 275 H+ + 275 Phosphate

9233. b3965_mRNA_degr2
   b3965_mRNA_2_degr + 1100 H2O -> Orn_dim_inact + 288 AMP C10H12N5O7P + ATP C10H12N5O13P3 + 269 CMP C9H12N3O8P + degradosome_inact + 291 GMP C10H12N5O8P + 1100 H+ + 252 UMP C9H11N2O9P

9234. b3980_mRNA_degr1
   Orn_dim + 296 ATP C10H12N5O13P3 + b3980_mRNA_2 + degradosome + 296 H2O <-> 296 ADP C10H12N5O10P2 + b3980_mRNA_2_degr + 296 H+ + 296 Phosphate

9235. b3980_mRNA_degr2
   b3980_mRNA_2_degr + 1184 H2O -> Orn_dim_inact + 289 AMP C10H12N5O7P + ATP C10H12N5O13P3 + 307 CMP C9H12N3O8P + degradosome_inact + 326 GMP C10H12N5O8P + 1184 H+ + 262 UMP C9H11N2O9P

9236. b3981_mRNA_degr1
   Orn_dim + 96 ATP C10H12N5O13P3 + b3981_mRNA_2 + degradosome + 96 H2O <-> 96 ADP C10H12N5O10P2 + b3981_mRNA_2_degr + 96 H+ + 96 Phosphate

9237. b3981_mRNA_degr2
   b3981_mRNA_2_degr + 383 H2O -> Orn_dim_inact + 72 AMP C10H12N5O7P + ATP C10H12N5O13P3 + 90 CMP C9H12N3O8P + degradosome_inact + 121 GMP C10H12N5O8P + 383 H+ + 100 UMP C9H11N2O9P

9238. b3982_mRNA_degr1
   Orn_dim + 136 ATP C10H12N5O13P3 + b3982_mRNA_2 + degradosome + 136 H2O <-> 136 ADP C10H12N5O10P2 + b3982_mRNA_2_degr + 136 H+ + 136 Phosphate

9239. b3982_mRNA_degr2
   b3982_mRNA_2_degr + 545 H2O -> Orn_dim_inact + 128 AMP C10H12N5O7P + 124 CMP C9H12N3O8P + degradosome_inact + 158 GMP C10H12N5O8P + 545 H+ + 136 UMP C9H11N2O9P

9240. b3983_mRNA_degr1
   Orn_dim + 107 ATP C10H12N5O13P3 + b3983_mRNA_2 + degradosome + 107 H2O <-> 107 ADP C10H12N5O10P2 + b3983_mRNA_2_degr + 107 H+ + 107 Phosphate

9241. b3983_mRNA_degr2
   b3983_mRNA_2_degr + 428 H2O -> Orn_dim_inact + 113 AMP C10H12N5O7P + ATP C10H12N5O13P3 + 110 CMP C9H12N3O8P + degradosome_inact + 114 GMP C10H12N5O8P + 428 H+ + 91 UMP C9H11N2O9P

9242. b3984_mRNA_degr1
   Orn_dim + 176 ATP C10H12N5O13P3 + b3984_mRNA_2 + degradosome + 176 H2O <-> 176 ADP C10H12N5O10P2 + b3984_mRNA_2_degr + 176 H+ + 176 Phosphate

9243. b3984_mRNA_degr2
   b3984_mRNA_2_degr + 704 H2O -> Orn_dim_inact + 196 AMP C10H12N5O7P + 173 CMP C9H12N3O8P + degradosome_inact + 191 GMP C10H12N5O8P + 704 H+ + 145 UMP C9H11N2O9P

9244. b3985_mRNA_degr1
   Orn_dim + 124 ATP C10H12N5O13P3 + b3985_mRNA_2 + degradosome + 124 H2O <-> 124 ADP C10H12N5O10P2 + b3985_mRNA_2_degr + 124 H+ + 124 Phosphate

9245. b3985_mRNA_degr2
   b3985_mRNA_2_degr + 497 H2O -> Orn_dim_inact + 120 AMP C10H12N5O7P + ATP C10H12N5O13P3 + 122 CMP C9H12N3O8P + degradosome_inact + 139 GMP C10H12N5O8P + 497 H+ + 116 UMP C9H11N2O9P

9246. b3986_mRNA_degr1
   Orn_dim + 91 ATP C10H12N5O13P3 + b3986_mRNA_2 + degradosome + 91 H2O <-> 91 ADP C10H12N5O10P2 + b3986_mRNA_2_degr + 91 H+ + 91 Phosphate

9247. b3986_mRNA_degr2
   b3986_mRNA_2_degr + 365 H2O -> Orn_dim_inact + 112 AMP C10H12N5O7P + 70 CMP C9H12N3O8P + degradosome_inact + 99 GMP C10H12N5O8P + 365 H+ + 85 UMP C9H11N2O9P

9248. b3987_mRNA_degr1
   Orn_dim + 1007 ATP C10H12N5O13P3 + b3987_mRNA_2 + degradosome + 1007 H2O <-> 1007 ADP C10H12N5O10P2 + b3987_mRNA_2_degr + 1007 H+ + 1007 Phosphate

9249. b3987_mRNA_degr2
   b3987_mRNA_2_degr + 4028 H2O -> Orn_dim_inact + 1017 AMP C10H12N5O7P + 1033 CMP C9H12N3O8P + degradosome_inact + 1087 GMP C10H12N5O8P + 4028 H+ + 892 UMP C9H11N2O9P

9250. b3988_mRNA_degr1
   Orn_dim + 1056 ATP C10H12N5O13P3 + b3988_mRNA_2 + degradosome + 1056 H2O <-> 1056 ADP C10H12N5O10P2 + b3988_mRNA_2_degr + 1056 H+ + 1056 Phosphate

9251. b3988_mRNA_degr2
   b3988_mRNA_2_degr + 4223 H2O -> Orn_dim_inact + 1012 AMP C10H12N5O7P + 1088 CMP C9H12N3O8P + degradosome_inact + 1186 GMP C10H12N5O8P + 4223 H+ + 938 UMP C9H11N2O9P

9252. b4022_mRNA_degr1
   Orn_dim + 218 ATP C10H12N5O13P3 + b4022_mRNA_2 + degradosome + 218 H2O <-> 218 ADP C10H12N5O10P2 + b4022_mRNA_2_degr + 218 H+ + 218 Phosphate

9253. b4022_mRNA_degr2
   b4022_mRNA_2_degr + 872 H2O -> Orn_dim_inact + 241 AMP C10H12N5O7P + ATP C10H12N5O13P3 + 208 CMP C9H12N3O8P + degradosome_inact + 242 GMP C10H12N5O8P + 872 H+ + 181 UMP C9H11N2O9P

9254. b4049_mRNA_degr1
   Orn_dim + 259 ATP C10H12N5O13P3 + b4049_mRNA_2 + degradosome + 259 H2O <-> 259 ADP C10H12N5O10P2 + b4049_mRNA_2_degr + 259 H+ + 259 Phosphate

9255. b4049_mRNA_degr2
   b4049_mRNA_2_degr + 1037 H2O -> Orn_dim_inact + 243 AMP C10H12N5O7P + ATP C10H12N5O13P3 + 242 CMP C9H12N3O8P + degradosome_inact + 315 GMP C10H12N5O8P + 1037 H+ + 237 UMP C9H11N2O9P

9256. b4129_mRNA_degr1
   Orn_dim + 379 ATP C10H12N5O13P3 + b4129_mRNA_2 + degradosome + 379 H2O <-> 379 ADP C10H12N5O10P2 + b4129_mRNA_2_degr + 379 H+ + 379 Phosphate

9257. b4129_mRNA_degr2
   b4129_mRNA_2_degr + 1517 H2O -> Orn_dim_inact + 400 AMP C10H12N5O7P + ATP C10H12N5O13P3 + 340 CMP C9H12N3O8P + degradosome_inact + 380 GMP C10H12N5O8P + 1517 H+ + 397 UMP C9H11N2O9P

9258. b4142_mRNA_degr1
   Orn_dim + 73 ATP C10H12N5O13P3 + b4142_mRNA_2 + degradosome + 73 H2O <-> 73 ADP C10H12N5O10P2 + b4142_mRNA_2_degr + 73 H+ + 73 Phosphate

9259. b4142_mRNA_degr2
   b4142_mRNA_2_degr + 293 H2O -> Orn_dim_inact + 78 AMP C10H12N5O7P + ATP C10H12N5O13P3 + 60 CMP C9H12N3O8P + degradosome_inact + 83 GMP C10H12N5O8P + 293 H+ + 72 UMP C9H11N2O9P

9260. b4143_mRNA_degr1
   Orn_dim + 411 ATP C10H12N5O13P3 + b4143_mRNA_2 + degradosome + 411 H2O <-> 411 ADP C10H12N5O10P2 + b4143_mRNA_2_degr + 411 H+ + 411 Phosphate

9261. b4143_mRNA_degr2
   b4143_mRNA_2_degr + 1646 H2O -> Orn_dim_inact + 436 AMP C10H12N5O7P + ATP C10H12N5O13P3 + 394 CMP C9H12N3O8P + degradosome_inact + 477 GMP C10H12N5O8P + 1646 H+ + 339 UMP C9H11N2O9P

9262. b4162_mRNA_degr1
   Orn_dim + 136 ATP C10H12N5O13P3 + b4162_mRNA_2 + degradosome + 136 H2O <-> 136 ADP C10H12N5O10P2 + b4162_mRNA_2_degr + 136 H+ + 136 Phosphate

9263. b4162_mRNA_degr2
   b4162_mRNA_2_degr + 545 H2O -> Orn_dim_inact + 133 AMP C10H12N5O7P + ATP C10H12N5O13P3 + 133 CMP C9H12N3O8P + degradosome_inact + 162 GMP C10H12N5O8P + 545 H+ + 117 UMP C9H11N2O9P

9264. b4167_mRNA_degr1
   Orn_dim + 387 ATP C10H12N5O13P3 + b4167_mRNA_2 + degradosome + 387 H2O <-> 387 ADP C10H12N5O10P2 + b4167_mRNA_2_degr + 387 H+ + 387 Phosphate

9265. b4167_mRNA_degr2
   b4167_mRNA_2_degr + 1547 H2O -> Orn_dim_inact + 328 AMP C10H12N5O7P + ATP C10H12N5O13P3 + 402 CMP C9H12N3O8P + degradosome_inact + 482 GMP C10H12N5O8P + 1547 H+ + 335 UMP C9H11N2O9P

9266. b4168_mRNA_degr1
   Orn_dim + 108 ATP C10H12N5O13P3 + b4168_mRNA_2 + degradosome + 108 H2O <-> 108 ADP C10H12N5O10P2 + b4168_mRNA_2_degr + 108 H+ + 108 Phosphate

9267. b4168_mRNA_degr2
   b4168_mRNA_2_degr + 432 H2O -> Orn_dim_inact + 95 AMP C10H12N5O7P + 105 CMP C9H12N3O8P + degradosome_inact + 124 GMP C10H12N5O8P + 432 H+ + 109 UMP C9H11N2O9P

9268. b4169_mRNA_degr1
   Orn_dim + 334 ATP C10H12N5O13P3 + b4169_mRNA_2 + degradosome + 334 H2O <-> 334 ADP C10H12N5O10P2 + b4169_mRNA_2_degr + 334 H+ + 334 Phosphate

9269. b4169_mRNA_degr2
   b4169_mRNA_2_degr + 1337 H2O -> Orn_dim_inact + 318 AMP C10H12N5O7P + 356 CMP C9H12N3O8P + degradosome_inact + 381 GMP C10H12N5O8P + 1337 H+ + 283 UMP C9H11N2O9P

9270. b4170_mRNA_degr1
   Orn_dim + 462 ATP C10H12N5O13P3 + b4170_mRNA_2 + degradosome + 462 H2O <-> 462 ADP C10H12N5O10P2 + b4170_mRNA_2_degr + 462 H+ + 462 Phosphate

9271. b4170_mRNA_degr2
   b4170_mRNA_2_degr + 1847 H2O -> Orn_dim_inact + 436 AMP C10H12N5O7P + 516 CMP C9H12N3O8P + degradosome_inact + 524 GMP C10H12N5O8P + 1847 H+ + 372 UMP C9H11N2O9P

9272. b4171_mRNA_degr1
   Orn_dim + 235 ATP C10H12N5O13P3 + b4171_mRNA_2 + degradosome + 235 H2O <-> 235 ADP C10H12N5O10P2 + b4171_mRNA_2_degr + 235 H+ + 235 Phosphate

9273. b4171_mRNA_degr2
   b4171_mRNA_2_degr + 942 H2O -> Orn_dim_inact + 211 AMP C10H12N5O7P + 219 CMP C9H12N3O8P + degradosome_inact + 286 GMP C10H12N5O8P + 942 H+ + 227 UMP C9H11N2O9P

9274. b4172_mRNA_degr1
   Orn_dim + 77 ATP C10H12N5O13P3 + b4172_mRNA_2 + degradosome + 77 H2O <-> 77 ADP C10H12N5O10P2 + b4172_mRNA_2_degr + 77 H+ + 77 Phosphate

9275. b4172_mRNA_degr2
   b4172_mRNA_2_degr + 308 H2O -> Orn_dim_inact + 81 AMP C10H12N5O7P + 75 CMP C9H12N3O8P + degradosome_inact + 76 GMP C10H12N5O8P + 308 H+ + 77 UMP C9H11N2O9P

9276. b4173_mRNA_degr1
   Orn_dim + 320 ATP C10H12N5O13P3 + b4173_mRNA_2 + degradosome + 320 H2O <-> 320 ADP C10H12N5O10P2 + b4173_mRNA_2_degr + 320 H+ + 320 Phosphate

9277. b4173_mRNA_degr2
   b4173_mRNA_2_degr + 1280 H2O -> Orn_dim_inact + 298 AMP C10H12N5O7P + 312 CMP C9H12N3O8P + degradosome_inact + 378 GMP C10H12N5O8P + 1280 H+ + 293 UMP C9H11N2O9P

9278. b4174_mRNA_degr1
   Orn_dim + 315 ATP C10H12N5O13P3 + b4174_mRNA_2 + degradosome + 315 H2O <-> 315 ADP C10H12N5O10P2 + b4174_mRNA_2_degr + 315 H+ + 315 Phosphate

9279. b4174_mRNA_degr2
   b4174_mRNA_2_degr + 1259 H2O -> Orn_dim_inact + 317 AMP C10H12N5O7P + 327 CMP C9H12N3O8P + degradosome_inact + 381 GMP C10H12N5O8P + 1259 H+ + 235 UMP C9H11N2O9P

9280. b4175_mRNA_degr1
   Orn_dim + 251 ATP C10H12N5O13P3 + b4175_mRNA_2 + degradosome + 251 H2O <-> 251 ADP C10H12N5O10P2 + b4175_mRNA_2_degr + 251 H+ + 251 Phosphate

9281. b4175_mRNA_degr2
   b4175_mRNA_2_degr + 1004 H2O -> Orn_dim_inact + 248 AMP C10H12N5O7P + 249 CMP C9H12N3O8P + degradosome_inact + 284 GMP C10H12N5O8P + 1004 H+ + 224 UMP C9H11N2O9P

9282. b4178_mRNA_degr1
   Orn_dim + 106 ATP C10H12N5O13P3 + b4178_mRNA_2 + degradosome + 106 H2O <-> 106 ADP C10H12N5O10P2 + b4178_mRNA_2_degr + 106 H+ + 106 Phosphate